Pathway: Vancomycin resistance - Helicobacter pylori Shi169
KEGG pathway hhq01502
Organism: Helicobacter pylori Shi169 (Prokaryotes > Bacteria > Campylobacterota > Helicobacter)
Projected from a reference pathway through KEGG orthologs, so not all of it need apply to this organism.
Only part of this genome's gene assignments is listed here.
Class: Human Diseases > Drug resistance: antimicrobial

Vancomycin (VCM) is a glycopeptide antibiotic agent that inhibits the synthesis of peptidolgycan in the production of bacterial cell walls. It is active in most Gram-positive bacteria and acts by binding to the D-Ala-D-Ala C-terminus of pentapeptide, thus blocking the addition of subunits to the peptidoglycan backbone. The resistance to VCM was first described among enterococci in the late 1980s in Europe. Subsequently, vancomycin-resistant enteococci (VRE) have been observed in many countries. The genes encoding resistance are carried on plasmids that can tranfer themselves from cell to cell and on tranponsons that can jump from plamids to the chromosome. Up to now, at least six resistance operon types are characterized, namely VanA, VanB, VanC, VanD, VanE and VanG. The VanA and VanB operons are detected on plasmids or in the chromosome, whereas the rest are found in the chromosome. In addition, Streptomyces, which is non-pathogenic, non-glycopeptide-producing actinomycete, also shows high-level resistance to VCM. In Streptomyces, novel genes (vanK and vanJ) are characterized with no counterparts found in the resistance clusters of pathogenic bacteria. The expression of vancomycin resistance pathway is induced by the VanS-VanR two component system, and D-Ala-D-Lac or D-Ala-D-Ser dipsipeptides are formed in place of D-Ala-D-Ala dipeptide. Thus, VCM cannot bind to pentadepsipeptide[D-Lac] or pentadepsipeptide[D-Ser]. The D-Ala-D-Lac variation shows high levels of resistance to VCM, especially in VanA type, wheras the D-Ala-D-Ser variation shows low levels of resistance. The modified pepidoglycan can interact with cross-linking enzymes (PBPs), thus cell wall is successfully formed.

Genes:
mraY (HPSH169_02540): phospho-N-acetylmuramoyl-pentapeptide-transferase [K01000; EC 2.7.8.13]
HPSH169_04790: alanine racemase [K01775; EC 5.1.1.1]
ddl (HPSH169_03785): D-alanyl-alanine synthetase A [K01921; EC 6.3.2.4]
HPSH169_03795: UDP-N-acetylmuramoyl-tripeptide--D-alanyl-D-alanine ligase, putative membrane protein [K01929; EC 6.3.2.10]
murG (HPSH169_05705): undecaprenyldiphospho-muramoylpentapeptide beta-N-acetylglucosaminyltransferase [K02563; EC 2.4.1.227]
